Butanoate metabolism in Eggerthia catenaformis OT 569 = DSM 20559
Subsystem of 999415.3 (emmamglass/ProbioticsAndWomensHealth), a genome-scale metabolic model of Eggerthia catenaformis OT 569 = DSM 20559. It holds 4 reactions and 3 genes.
The model file names no subsystems; reactions are grouped by the subsystem or pathway that their identifiers have in BiGG, VMH, KEGG or MetaCyc, so a group may be only a fragment of its pathway.
The model names genes by KEGG entries, such as ebm:SG0102_06660. These are probably homologs, not this organism's own genes.

1. butanal dehydrogenase (rxn34627_c), EC 1.2.1.10, 1.2.1.57, 1.2.1.87
   Butanal + NAD + CoA <=> NADH + H+ + Butyryl-CoA  (cytosol)
   Genes: ebm:SG0102_06660

2. Butanoyl-Coa:Phosphate Butanoyltransferase (rxn00871_c), EC 2.3.1.19
   Butyryl-CoA + Phosphate <=> Butanoylphosphate + CoA  (cytosol)
   Genes: ddf:DEFDS_1240

3. rxn02527 (rxn02527_c), EC 1.1.1.-
   NADH + H+ + Butanal <=> n-Butanol + NAD  (cytosol)
   Genes: ebm:SG0102_12710

4. ENZRXN-201-RXN (rxn19673_c), EC 1.1.1.-
   NADPH + H+ + Butanal <=> NADP + n-Butanol  (cytosol)
   Genes: ebm:SG0102_12710